# Cardiolipin Biosynthesis CL(a-13:0/a-17:0/a-21:0/22:0) (SMP0366229)

Organism: Homo sapiens
Category: Metabolite Pathway / Metabolic

## Description
Cardiolipin (CL) is an important component of the inner mitochondrial membrane where it constitutes about 20% of the total lipid composition. It is essential for the optimal function of numerous enzymes that are involved in mitochondrial energy metabolism (Wikipedia). Cardiolipin biosynthesis occurs mainly in the mitochondria, but there also exists an alternative synthesis route for CDP-diacylglycerol that takes place in the endoplasmic reticulum. This second route may supplement this pathway. All membrane-localized enzymes are coloured dark green in the image. First, dihydroxyacetone phosphate (or glycerone phosphate) from glycolysis is used by the cytosolic enzyme glycerol-3-phosphate dehydrogenase [NAD(+)] to synthesize sn-glycerol 3-phosphate. Second, the mitochondrial outer membrane enzyme glycerol-3-phosphate acyltransferase esterifies an acyl-group to the sn-1 position of sn-glycerol 3-phosphate to form 1-acyl-sn-glycerol 3-phosphate (lysophosphatidic acid or LPA). Third, the enzyme 1-acyl-sn-glycerol-3-phosphate acyltransferase converts LPA into phosphatidic acid (PA or 1,2-diacyl-sn-glycerol 3-phosphate) by esterifying an acyl-group to the sn-2 position of the glycerol backbone. PA is then transferred to the inner mitochondrial membrane to continue cardiolipin synthesis. Fourth, magnesium-dependent phosphatidate cytidylyltransferase catalyzes the conversion of PA into CDP-diacylglycerol. Fifth, CDP-diacylglycerol--glycerol-3-phosphate 3-phosphatidyltransferase synthesizes phosphatidylglycerophosphate (PGP). Sixth, phosphatidylglycerophosphatase and protein-tyrosine phosphatase dephosphorylates PGP to form phosphatidylglycerol (PG). Last, cardiolipin synthase catalyzes the synthesis of cardiolipin by transferring a phosphatidyl group from a second CDP-diacylglycerol to PG. It requires a divalent metal cation cofactor.

## Reactions among these elements
1. Dihydroxyacetone phosphate + NADH => Glycerol 3-phosphate + NAD; enzyme: Glycerol-3-phosphate dehydrogenase [NAD(+)], cytoplasmic (GPD1)
2. Anteisotridecanoyl-CoA + Glycerol 3-phosphate => Coenzyme A + LysoPA(a-13:0/0:0); enzyme: Glycerol-3-phosphate acyltransferase (GPAM)
3. LysoPA(a-13:0/0:0) + Anteisoheptadecanoyl-CoA => PA(a-13:0/a-17:0) + Coenzyme A; enzyme: 1-Acyl-sn-glycerol-3-phosphate acyltransferase epsilon (AGPAT5)
4. Cytidine triphosphate + PA(a-13:0/a-17:0) => Pyrophosphate + CDP-DG(a-13:0/a-17:0); enzyme: Phosphatidate cytidylyltransferase 2 (CDS2)
5. CDP-DG(a-13:0/a-17:0) + Glycerol 3-phosphate => PGP(a-13:0/a-17:0) + Cytidine monophosphate; enzyme: CDP-diacylglycerol--glycerol-3-phosphate 3-phosphatidyltransferase, mitochondrial (PGS1)

## Proteins
Glycerol-3-phosphate dehydrogenase [NAD(+)], cytoplasmic (GPD1, P21695); 1-Acyl-sn-glycerol-3-phosphate acyltransferase epsilon (AGPAT5, Q9NUQ2); Phosphatidate cytidylyltransferase 2 (CDS2, O95674); CDP-diacylglycerol--glycerol-3-phosphate 3-phosphatidyltransferase, mitochondrial (PGS1, Q32NB8); Phosphatidylglycerophosphatase and protein-tyrosine phosphatase 1 (PTPMT1, Q8WUK0); Cardiolipin synthase (CRLS1, Q9UJA2); Glycerol-3-phosphate acyltransferase

## Genes in the diagram
GPAM

## Metabolites
Anteisoheptadecanoyl-CoA; Anteisotridecanoyl-CoA; CDP-DG(a-13:0/a-17:0); Coenzyme A; Cytidine monophosphate; Cytidine triphosphate; Dihydroxyacetone phosphate; Glycerol 3-phosphate; Hydrogen Ion; LysoPA(a-13:0/0:0); NAD; NADH; PA(a-13:0/a-17:0); PG(16:0/16:0); PGP(a-13:0/a-17:0); Phosphate; Pyrophosphate; Water

## References
PMID 16678169, PMID 21173190, PMID 22409430, PMID 18238778, PMID 16460752, PMID 24549054, PMID 7772607, PMID 14702039, PMID 17974005